Phenylalanine metabolism in Streptococcus pneumoniae PCS8106
Subsystem of AGORA2 Streptococcus pneumoniae PCS8106, a genome-scale metabolic model of Streptococcus pneumoniae PCS8106, version 2.01. It holds 11 reactions and 13 genes.

1. 3-deoxy-D-arabino-heptulosonate 7-phosphate synthetase, EC 4.1.2.15
   D-Erythrose 4-phosphate + H2O + Phosphoenolpyruvate → 2-Dehydro-3-deoxy-D-arabino-heptonate 7-phosphate + phosphate  (cytosol)
   Genes: unknown genes and (PCS8106_RS11050 or PCS8106_RS11045)
   MetaNetX MNXR1486

2. 3-dehydroquinate synthase, EC 4.2.3.4
   2-Dehydro-3-deoxy-D-arabino-heptonate 7-phosphate → 3-Dehydroquinate + phosphate  (cytosol)
   Genes: PCS8106_RS04895
   MetaNetX MNXR1594

3. 3-dehydroquinate dehydratase, irreversible, EC 4.2.1.10
   3-Dehydroquinate → 3-Dehydroshikimate + H2O  (cytosol)
   Genes: PCS8106_RS04885
   MetaNetX MNXR55233

4. shikimate dehydrogenase, EC 1.1.1.25
   3-Dehydroshikimate + H+ + NADPH ⇌ NADP+ + Shikimate  (cytosol)
   Genes: PCS8106_RS04890
   MetaNetX MNXR55917

5. shikimate kinase, EC 2.7.1.71
   ATP + Shikimate → ADP + H+ + Shikimate 5-phosphate  (cytosol)
   Genes: 1159081.3.329_1.peg
   MetaNetX MNXR4842

6. 3-phosphoshikimate 1-carboxyvinyltransferase, EC 2.5.1.19
   Phosphoenolpyruvate + Shikimate 5-phosphate ⇌ 5-O-(1-Carboxyvinyl)-3-phosphoshikimate + phosphate  (cytosol)
   Genes: 1159081.3.328_6.peg
   MetaNetX MNXR4464

7. chorismate synthase, EC 4.2.3.5
   5-O-(1-Carboxyvinyl)-3-phosphoshikimate → chorismate + phosphate  (cytosol)
   Genes: 1159081.3.325_9.peg
   MetaNetX MNXR1160

8. chorismate mutase, EC 5.4.99.5
   chorismate → Prephenate  (cytosol)
   Genes: 1159081.3.387_10.peg
   MetaNetX MNXR1159

9. L-arogenate:2-oxoglutarate aminotransferase, EC 2.6.1.57
   L-Arogenate + Oxaloacetate ⇌ L-aspartate + Prephenate  (cytosol)
   Genes: 1159081.3.1792_18.peg or 1159081.3.975_21.peg or 1159081.3.997_21.peg
   MetaNetX MNXR8691

10. prephenate dehydratase, EC 4.2.1.51
   H+ + Prephenate → CO2 + H2O + keto-phenylpyruvate  (cytosol)
   Genes: 1159081.3.330_13.peg
   MetaNetX MNXR4404

11. Phenylalanine Transaminase, EC 2.6.1.1, 2.6.1.42, 2.6.1.5, 2.6.1.57, 2.6.1.58, 2.6.1.9
   2-Oxoglutarate + L-phenylalanine ⇌ L-glutamate + keto-phenylpyruvate  (cytosol)
   Genes: 1159081.3.1792_18.peg or 1159081.3.975_21.peg or 1159081.3.997_21.peg
   Rhea 25155; KEGG R00694; MetaNetX MNXR102631

Genes: 1159081.3.387_10.peg, 1159081.3.325_9.peg, PCS8106_RS11050, PCS8106_RS11045, PCS8106_RS04895, PCS8106_RS04885, 1159081.3.1792_18.peg, 1159081.3.975_21.peg, 1159081.3.997_21.peg, 1159081.3.330_13.peg, 1159081.3.328_6.peg, PCS8106_RS04890, 1159081.3.329_1.peg